A KEGG organism pathway
Organism: Bacillus cereus FT9 (Prokaryotes > Bacteria > Bacilli > Bacillus)
Genes are placed on KEGG's reference pathway by orthology. The organism may not use every step.

## Genes
  BcrFT9_00107: DNA-directed RNA polymerase subunit beta [K03043; EC 2.7.7.6]
  BcrFT9_00108: DNA-directed RNA polymerase beta' subunit [K03046; EC 2.7.7.6]
  BcrFT9_00141: DNA-directed RNA polymerase subunit alpha [K03040; EC 2.7.7.6]
  BcrFT9_02995: DNA-directed RNA polymerase omega subunit [K03060; EC 2.7.7.6]

Name of this pathway: RNA polymerase - Bacillus cereus FT9
KEGG pathway bcef03020
Class: Genetic Information Processing > Transcription
